BC01_69 (blhansen/GEM_method_review): Drug metabolism
Organism: an organism or community that the file does not name
11 reactions and 7 genes.
The model file names no subsystems; reactions are grouped by the subsystem or pathway that their identifiers have in BiGG, VMH, KEGG or MetaCyc, so a group may be only a fragment of its pathway.

- allopurinol [extracellular space] + sodium(1+) [extracellular space] → allopurinol [cytoplasm] + sodium(1+) [cytoplasm]. uptake of allopurinol by the enterocytes, encoded by HGNC:11001 or HGNC:11002 or HGNC:16484.
- allopurinol + water + dioxygen → hydrogen peroxide + oxypurinol in the cytoplasm. oxidation of allopurinol to oxypurinol in hepatocytes, encoded by HGNC:12805 or HGNC:553.
- proton [cytoplasm] + oxypurinol [cytoplasm] ⇌ proton [extracellular space] + oxypurinol [extracellular space]. release of oxypurinol into portal blood, no gene assigned.
- allopurinol [extracellular space] ⇌ allopurinol [cytoplasm]. uptake of allopurinol by the hepatocytes, encoded by HGNC:10971.
- 2-oxoglutarate(2-) [cytoplasm] + sodium(1+) [extracellular space] + Torasemide [extracellular space] ⇌ 2-oxoglutarate(2-) [extracellular space] + sodium(1+) [cytoplasm] + Torasemide [cytoplasm]. uptake of torasemide into hepatocytes via OAT1, encoded by HGNC:10970.
- Torasemide [extracellular space] ⇌ Torasemide [cytoplasm]. uptake of torasemide into enterocytes via diffusion, no gene assigned.
- 31-O-Desmethyl,19-Hydroxy,37, 39-Epoxy-tacrolimus [cytoplasm] → 31-O-Desmethyl,19-Hydroxy,37, 39-Epoxy-tacrolimus [extracellular space]. exit of 31-O-Desmethyl,19-Hydroxy,37, 39-Epoxy-tacrolimus into hepatic vein, no gene assigned.
- Tacrolimus [extracellular space] ⇌ Tacrolimus [cytoplasm]. uptake of tacrolimus by enterocytes, no gene assigned.
- Tacrolimus [cytoplasm] ⇌ Tacrolimus [endoplasmic reticulum]. TACRitr, no gene assigned.
- 3 S-adenosyl-L-homocysteine + 3 proton + dioxygen + Tacrolimus → 3 S-adenosyl-L-methionine + 31-O-Desmethyl,19-Hydroxy,37, 39-Epoxy-tacrolimus in the endoplasmic reticulum. formation of epoxy derivative of tacrolimus in hepatocytes, no gene assigned.
- 31-O-Desmethyl,19-Hydroxy,37, 39-Epoxy-tacrolimus [cytoplasm] ⇌ 31-O-Desmethyl,19-Hydroxy,37, 39-Epoxy-tacrolimus [endoplasmic reticulum]. EPOXTACitr, no gene assigned.